One subsystem of Path2Models BMID000000142521, a genome-scale metabolic model of Corynebacterium glutamicum (strain ATCC 13032 / DSM 20300 / JCM 1318 / LMG 3730 / NCIMB 10025): 6 reactions and 8 genes.
The model assigns no subsystems; reactions are grouped by the KEGG pathway of their KEGG reaction, so a group may be only a fragment of its pathway. Arrows are two-way because the pipeline did not curate directions.

reaction | equation | compartment | EC | gene rule | PMID
alpha-Pinene dehydrogenase | H2O + Myrtenol + an oxidized electron acceptor ⇌ AH2 + dioxygen + alpha-pinene | intracellular | 1.14.-.- | cg0645 | -
alpha-Pinene monooxygenase | H2O + pinocarveol ⇌ 2 H(+) + dioxygen + alpha-pinene + 2 e(-) | intracellular | 1.14.-.- | cg0645 | -
alpha-Pinene monooxygenase | H2O + alpha-pinene oxide + NAD(+) ⇌ H(+) + NADH(2-) + dioxygen + alpha-pinene | intracellular | 1.14.13.- | cg0823 | -
Aldehyde:NAD+ oxidoreductase | H2O + perillyl aldehyde + NAD(+) ⇌ 2 H(+) + NADH(2-) + perillate | intracellular | 1.2.1.3 | cg2953 or cg3096 | -
2,6-Dimethyl-5-methylene-3-oxo-heptanoyl-CoA C-acetyltransferase | CoA + 2,6-Dimethyl-5-methylene-3-oxo-heptanoyl-CoA ⇌ propionyl-CoA(4-) + 3-Isopropylbut-3-enoyl-CoA | intracellular | 2.3.1.- | cg0155 or cg0439 or cg3163 | -
3-Isopropylbut-3-enoyl-CoA thioesterase | H2O + 3-Isopropylbut-3-enoyl-CoA ⇌ 2 H(+) + CoA + 3-Isopropylbut-3-enoic acid | intracellular | 3.1.2.- | cg2860 | -

Genes: cg0645, cg0823, cg2953, cg3096, cg0155, cg0439, cg3163, cg2860

Subsystem: Limonene and pinene degradation